1343071.3 (emmamglass/ProbioticsAndWomensHealth): Butanoate metabolism
Organism: Acinetobacter nosocomialis M2
5 reactions and 6 genes.
The model file names no subsystems; reactions are grouped by the subsystem or pathway that their identifiers have in BiGG, VMH, KEGG or MetaCyc, so a group may be only a fragment of its pathway.
The model names genes by KEGG entries, such as nio:NITINOP_1309. These are probably homologs, not this organism's own genes.

1. (S,S)-Butane-2,3-diol:NAD+ oxidoreductase (rxn01686_c), EC 1.1.1.76
   (S,S)-2,3-Butanediol + NAD <=> NADH + H+ + ACTN  (cytosol)
   Genes: nio:NITINOP_1309 or cser:CCO03_18620 or acc:BDGL_001065

2. Acetoin:NAD+ oxidoreductase (rxn01685_c), EC 1.1.1.-, 1.1.1.304, 1.1.1.5
   ACTN + NAD <=> DTYL + NADH + H+  (cytosol)
   Genes: nio:NITINOP_1309 or cser:CCO03_18620 or acc:BDGL_001065

3. (R)-Acetoin:NAD+ oxidoreductase (rxn15373_c), EC 1.1.1.303
   (-)-acetoin + NAD <=> NADH + H+ + DTYL  (cytosol)
   Genes: mhyd:GTQ55_06805 or acc:BDGL_001065 or ano:RR32_09480

4. (R,R)-Butane-2,3-diol:NAD+ oxidoreductase (rxn02112_c), EC 1.1.1.4
   BDOH + NAD <=> NADH + H+ + ACTN  (cytosol)
   Genes: mhyd:GTQ55_06805 or acc:BDGL_001065 or ano:RR32_09480

5. (R)-Malate:NAD+ oxidoreductase (decarboxylating) (rxn00160_c), EC 1.1.1.83
   D-Malate + NAD <=> NADH + CO2 + Pyruvate  (cytosol)
   Genes: ano:RR32_13950

Genes: nio:NITINOP_1309, cser:CCO03_18620, acc:BDGL_001065, mhyd:GTQ55_06805, ano:RR32_09480, ano:RR32_13950